Path2Models BMID000000142637: Nitrogen metabolism
Organism: Streptomyces sp. PAMC26508
15 reactions and 22 genes.
The model assigns no subsystems; reactions are grouped by the KEGG pathway of their KEGG reaction, so a group may be only a fragment of its pathway. Arrows are two-way because the pipeline did not curate directions.

reaction | equation | compartment | EC | gene rule | PMID
MNXR32767_i: L-Glutamate:ammonia ligase (ADP-forming) | H(+) + L-glutamine zwitterion + ADP + phosphate <=> NH4(+) + ATP + L-glutamate | intracellular | 6.3.1.2 | F750_1405 or F750_2053 or F750_2063 or F750_2099 or F750_0569 | -
MNXR31609_i: L-Glutamate:NADP+ oxidoreductase (transaminating) | H(+) + 2-oxoglutarate + L-glutamine zwitterion + NADPH <=> NADP(+) + 2 L-glutamate | intracellular | 1.4.1.13 | F750_1875 or F750_1876 or F750_2819 or F750_4484 or F750_6244 or F750_0243 or F750_0361 or F750_6323 | -
MNXR31608_i: L-glutamate:NAD+ oxidoreductase (transaminating) | H(+) + NADH(2-) + 2-oxoglutarate + L-glutamine zwitterion <=> NAD(+) + 2 L-glutamate | intracellular | 1.4.1.14 | F750_1875 or F750_1876 or F750_2819 or F750_4484 or F750_6244 or F750_0243 or F750_0361 or F750_6323 | -
MNXR32818_i: L-glutamate:NAD+ oxidoreductase (deaminating) | H2O + NAD(+) + L-glutamate <=> H(+) + NADH(2-) + NH4(+) + 2-oxoglutarate | intracellular | 1.4.1.2, 1.4.1.3, 1.4.1.4 | F750_2819 or F750_6244 or F750_4484 or F750_1875 or F750_1876 | -
MNXR33333_i: L-Glutamate:NADP+ oxidoreductase (deaminating) | H2O + NADP(+) + L-glutamate <=> H(+) + NH4(+) + 2-oxoglutarate + NADPH | intracellular | 1.4.1.13, 1.4.1.2, 1.4.1.3, 1.4.1.4 | F750_6244 or F750_4484 or F750_1875 or F750_1876 or F750_2819 | -
MNXR55793_i: NIRBD-RXN.c | 5 H(+) + 3 NADH(2-) + nitrite <=> NH4(+) + 2 H2O + 3 NAD(+) | intracellular | 1.6.6.-, 1.7.1.4 | F750_2332 or F750_2333 or F750_2334 | -
MNXR10236_i: nitrite:NAD+ oxidoreductase | H(+) + NADH(2-) + nitrate <=> nitrite + H2O + NAD(+) | intracellular | 1.17.3.2, 1.7.1.1, 1.7.1.2 | F750_2323 or F750_3046 | -
MNXR56726_i: nitrite:acceptor oxidoreductase | nitrite + H2O + an oxidized electron acceptor <=> nitrate + AH2 | intracellular | 1.7.99.4 | F750_2323 or F750_3046 | -
MNXR7602_i: nitrite:ferredoxin oxidoreductase | nitrite + 2 oxidized ferredoxin + H2O <=> 2 reduced ferredoxin + nitrate | intracellular | 1.7.7.2 | F750_2323 or F750_3046 | -
MNXR56716_i: Ammonia:ferredoxin oxidoreductase | 7 H(+) + nitrite + 6 reduced ferredoxin <=> NH4(+) + 6 oxidized ferredoxin + 2 H2O | intracellular | 1.7.7.1 | F750_2332 or F750_2333 or F750_2334 | -
MNXR55794_i: Nitrite reductase (NAD(P)H) | 5 H(+) + nitrite + 3 NADPH <=> NH4(+) + 2 H2O + 3 NADP(+) | intracellular | 1.7.1.4 | F750_2332 or F750_2333 or F750_2334 | -
MNXR6576_i: nitrite:NADP+ oxidoreductase | H(+) + nitrate + NADPH <=> nitrite + H2O + NADP(+) | intracellular | 1.7.1.1, 1.7.1.2, 1.7.1.3 | F750_2323 or F750_3046 | -
MNXR59104_i: ethylnitronate:oxygen 2-oxidoreductase (nitrite-forming) | H(+) + nitrite + H2O + flavin mononucleotide + acetaldehyde <=> FMNH2 + nitroethane + dioxygen | intracellular | 1.13.12.16 | F750_2370 | -
MNXR16264_i: ammonia:ferricytochrome-c oxidoreductase | 6 H(+) + nitrite + 6 ferrocytochrome c <=> NH4(+) + 2 H2O + 6 ferricytochrome c | intracellular | 1.7.2.2 | F750_2332 or F750_2333 or F750_2334 | -
MNXR2856_i: carbonate hydro-lyase (carbon-dioxide-forming) | H(+) + bicarbonate <=> CO(2) + H2O | intracellular | 1.6.5.4, 4.2.1.1 | F750_1954 or F750_3320 or F750_6429 | -

Genes: F750_1875, F750_1876, F750_2819, F750_4484, F750_6244, F750_0243, F750_0361, F750_6323, F750_1405, F750_2053, F750_2063, F750_2099, F750_0569, F750_2323, F750_3046, F750_2370, F750_2332, F750_2333, F750_2334, F750_1954, F750_3320, F750_6429